Heme synthesis in Clostridium sp BNL1100
Subsystem of AGORA2 Clostridium sp BNL1100, a genome-scale metabolic model of Clostridium sp BNL1100, version 2.01. It holds 5 reactions and 5 genes.

reaction | equation | compartment | EC | gene rule | PMID
CPPPGO: Coproporphyrinogen Oxidase (O2 Required) | Coproporphyrinogen III + 2 H+ + O2 => 2 CO2 + 2 H2O + Protoporphyrinogen IX | cytosol | 1.3.3.3 | CLO1100_RS11275 | -
G1SAT: glutamate-1-semialdehyde aminotransferase | L-Glutamate 1-semialdehyde <=> 5-Amino-4-oxopentanoate | cytosol | 5.4.3.8 | CLO1100_RS04675 | -
PPBNGS: Porphobilinogen Synthase | 2 5-Amino-4-oxopentanoate => 2 H2O + H+ + Porphobilinogen | cytosol | 4.2.1.24 | CLO1100_RS04670 | -
HMBS: Hydroxymethylbilane Synthase | H2O + 4 Porphobilinogen => Hydroxymethylbilane + 4 Ammonium | cytosol | 2.5.1.61, 4.3.1.8 | CLO1100_RS04660 | -
UPP3S: Uroporphyrinogen-Iii Synthase | Hydroxymethylbilane => H2O + Uroporphyrinogen III | cytosol | 4.2.1.75 | CLO1100_RS04665 | -